One subsystem of EMBL GEMs Microbacterium oleivorans NBRC 103075, a genome-scale metabolic model of Microbacterium oleivorans NBRC 103075: 9 reactions and 8 genes.
The model file names no subsystems; reactions are grouped by the subsystem or pathway that their identifiers have in BiGG, VMH, KEGG or MetaCyc, so a group may be only a fragment of its pathway.

1. Acetate kinase, EC 2.7.2.15
   Acetate + ATP ⇌ Acetyl phosphate + ADP  (cytosol)
   Genes: WP_036313358.1

2. Phosphotransacetylase, EC 2.3.1.8
   Acetyl-CoA + Phosphate ⇌ Acetyl phosphate + CoA  (cytosol)
   Genes: pta [WP_036313355_1]

3. Acetyl-CoA synthetase, EC 6.2.1.1
   Acetate + ATP + CoA → Acetyl-CoA + AMP + Diphosphate  (cytosol)
   Genes: WP_060915597.1

4. Aldose reductase (acetol)
   Acetol + H+ + NADPH → (S)-Propane-1,2-diol + NADP+  (cytosol)

5. (S)-Malate:(acceptor) oxidoreductase, EC 1.1.5.4
   FAD + L-Malate → FADH2 + Oxaloacetate  (cytosol)
   Genes: WP_060915594.1

6. D-Lactaldehyde NAD+ oxidoreductase (glutathione-formylating)
   Reduced glutathione + D-Lactaldehyde + NAD+ ⇌ H+ + (R)-S-Lactoylglutathione + NADH  (cytosol)
   Genes: WP_036309455.1

7. Pyruvate flavodoxin oxidoreductase, EC 1.2.7.-, 1.2.7.1
   CoA + H+ + Pyruvate + Flavodoxin (oxidized) - obsolete → Acetyl-CoA + CO2 + Flavodoxin (reduced) - obsolete  (cytosol)
   Genes: BWL13_RS12795 [WP_036309682_1] and BWL13_RS04430 [WP_036313643_1]

8. Alcohol dehydrogenase  reverse rxn  acetaldehyde   ethanol, EC 1.1.1.71
   Acetaldehyde + H+ + NADH → Ethanol + NAD+  (cytosol)
   Genes: WP_060916193.1

9. Alcohol dehydrogenase (ethanol), EC 1.1.1.71
   Ethanol + NAD+ ⇌ Acetaldehyde + H+ + NADH  (cytosol)
   Genes: WP_036309455.1 or WP_060916193.1

Genes: WP_036313358.1, WP_060915597.1, WP_060916193.1, WP_036309455.1, WP_060915594.1, BWL13_RS12795, BWL13_RS04430, pta

Subsystem: Pyruvate metabolism